modelKMX_Insulin (edkerk/pcSecYeastSpecies): Reactions with no subsystem (part 35 of 115)
Organism: an organism or community that the file does not name
17127 reactions and 738 genes.

6580. KLMA_50469 Misfolding (KLMA_50469_degradation_misfolding_m)
   KLMA 50469 misfolding -> KLMA 50469 subunit  (mitochondrion)

6581. KLMA_50482_ERAD2B
   KLMA_50482_misf -> KLMA_50482_misf_G1  (endoplasmic reticulum)

6582. KLMA_50482_ER no real function3 (KLMA_50482_ERAD3B)
   KLMA_50482_misf_G1 -> KLMA_50482_misf_G2  (endoplasmic reticulum)

6583. KLMA_50482_ER no real function4 (KLMA_50482_ERAD4B)
   KLMA_50482_misf_G2 -> KLMA_50482_misf_G3  (endoplasmic reticulum)

6584. KLMA 50482 GPImisfoldII (KLMA_50482_ERAD5B)
   KLMA_50482_misf_G3 -> KLMA_50482_misf_G4  (endoplasmic reticulum)

6585. KLMA_50482_Survaliancecplx formation of misfoled protein_Yos9p_Hrd3p_Hrd1p_Usa1p_Der1p (KLMA_50482_ERADL_sec_Cue1p_Ubc6p_Ubc7p_Yos9p_Hrd1p_Hrd3p_Der1p_Usa1p_complex)
   KLMA_50482_misf_G4 -> KLMA_50482_misf_G5  (endoplasmic reticulum)

6586. KLMA 50482 ERAD sec Dsk2p Rad23p Uba1p complex (KLMA_50482_ERAD7C_sec_Dsk2p_Rad23p_Uba1p_complex)
   KLMA 50482 misf G6 -> KLMA 50482 misfolding  (cytoplasm)

6587. KLMA_50482_degradation_misfolding_c
   KLMA 50482 misfolding -> KLMA 50482 subunit  (cytoplasm)

6588. r_KLMA_50482_subunit_degradation
   192 ATP + 192 H2O + KLMA 50482 subunit -> 192 H+ + 192 ADP + 192 phosphate + 13 L-glycine + 14 L-serine + L-glutamate + 2 L-glutamine + 3 L-aspartate + 16 L-alanine + 7 L-asparagine + 10 L-arginine + 11 L-threonine + 2 L-cysteine + 2 L-tryptophan + 3 L-methionine + 11 L-leucine + 15 L-valine + 11 L-isoleucine + 5 L-lysine + 2 L-proline + 2 L-histidine + 17 L-phenylalanine + 2 L-tyrosine  (cytoplasm)

6589. KLMA_50482_cycle_accumulation
   KLMA_50482_misf -> KLMA_50482_misf2  (endoplasmic reticulum)

6590. KLMA_50482 Mature (KLMA_50482_Mature)
   KLMA_50482[Golgi] -> KLMA 50482 mature[Golgi]  (Golgi)

6591. KLMA_50493 folding into m (KLMA_50493_folding_m)
   KLMA 50493 peptide -> KLMA 50493 folding  (mitochondrion)

6592. KLMA_50493 Misfolding (KLMA_50493_misfold_m)
   KLMA 50493 folding -> KLMA 50493 misfolding  (mitochondrion)

6593. KLMA_50493 Misfolding (KLMA_50493_degradation_misfolding_m)
   KLMA 50493 misfolding -> KLMA 50493 subunit  (mitochondrion)

6594. KLMA 50506 OG M1 M9 ERAD2B (KLMA_50506_ERAD2B)
   KLMA_50506_OG_M1_M9_misf -> KLMA_50506_OG_M1_M9_misf_G1  (endoplasmic reticulum)

6595. KLMA 50506 OG M1 M9 GPImisfoldII (KLMA_50506_ERAD5B)
   KLMA_50506_OG_M1_M9_misf_G3 -> KLMA_50506_OG_M1_M9_misf_G4  (endoplasmic reticulum)

6596. KLMA_50506_OG_M1_M9_Survaliancecplx formation of misfoled protein_Yos9p_Hrd3p_Hrd1p_Usa1p_Der1p (KLMA_50506_ERADL_sec_Cue1p_Ubc6p_Ubc7p_Yos9p_Hrd1p_Hrd3p_Der1p_Usa1p_complex)
   KLMA_50506_OG_M1_M9_misf_G4 -> KLMA_50506_OG_M1_M9_misf_G5  (endoplasmic reticulum)

6597. KLMA_50506_degradation_misfolding_c
   KLMA 50506 misfolding -> KLMA 50506 subunit  (cytoplasm)

6598. r_KLMA_50506_subunit_degradation
   1136 ATP + 1136 H2O + KLMA 50506 subunit -> 1136 H+ + 1136 ADP + 1136 phosphate + 54 L-glycine + 87 L-serine + 74 L-glutamate + 21 L-glutamine + 44 L-aspartate + 63 L-alanine + 40 L-asparagine + 41 L-arginine + 55 L-threonine + 10 L-cysteine + 15 L-tryptophan + 13 L-methionine + 84 L-leucine + 55 L-valine + 53 L-isoleucine + 49 L-lysine + 36 L-proline + 24 L-histidine + 38 L-phenylalanine + 19 L-tyrosine  (cytoplasm)

6599. KLMA 50506 OG M1 M9 cycle accumulation (KLMA_50506_cycle_accumulation)
   KLMA_50506_OG_M1_M9_misf -> KLMA_50506_OG_M1_M9_misf2  (endoplasmic reticulum)

6600. KLMA 50506 OG M1 M8 GLNG Golgi N linked glycosylation I sec Och1p complex (KLMA_50506_GLNG_Golgi_N_linked_glycosylation_I_sec_Och1p_complex)
   5 GDP-alpha-D-mannose[Golgi] + KLMA 50506 OG M1 M8[Golgi] -> 5 GDP[Golgi] + KLMA 50506 OG M1 M8 GNG G1[Golgi]  (Golgi)

6601. KLMA 50506 OG M1 M8 GLNG Golgi N linked glycosylation II sec MPOLI complex (KLMA_50506_GLNG_Golgi_N_linked_glycosylation_II_sec_MPOLI_complex)
   5 GDP-alpha-D-mannose[Golgi] + KLMA 50506 OG M1 M8 GNG G1[Golgi] -> 5 GDP[Golgi] + KLMA 50506 OG M1 M8 GNG G2[Golgi]  (Golgi)

6602. KLMA 50506 OG M1 M8 GLNG Golgi N linked glycosylation III sec MPoLII complex (KLMA_50506_GLNG_Golgi_N_linked_glycosylation_III_sec_MPoLII_complex)
   39 GDP-alpha-D-mannose[Golgi] + KLMA 50506 OG M1 M8 GNG G2[Golgi] -> 39 GDP[Golgi] + KLMA 50506 OG M1 M8 GNG G3[Golgi]  (Golgi)

6603. KLMA 50506 OG M1 M8 GLNG Golgi N linked glycosylation II sec Mnn1p Mnn2p Mnn5p complex (KLMA_50506_GLNG_Golgi_N_linked_glycosylation_II_sec_Mnn1p_Mnn2p_Mnn5p_complex)
   5 GDP-alpha-D-mannose[Golgi] + KLMA 50506 OG M1 M8 GNG G3[Golgi] -> 5 GDP[Golgi] + KLMA 50506 OG M1 M8 GNG G4[Golgi]  (Golgi)

6604. KLMA 50506 OG M1 M8 GNG G4 GLOG Golgi O linked manosylation I sec Kre2p ktr1p ktr3p complex (KLMA_50506_GLOG_Golgi_O_linked_manosylation_I_sec_Kre2p_ktr1p_ktr3p_complex)
   3 GDP-alpha-D-mannose[Golgi] + KLMA 50506 OG M1 M8 GNG G4[Golgi] -> 3 GDP[Golgi] + KLMA 50506 OG M1 M8 GNG G4 GOG G1[Golgi]  (Golgi)

6605. KLMA 50506 OG M1 M8 GNG G4 GLOG Golgi O linked manosylation II sec Mnn1p complex (KLMA_50506_GLOG_Golgi_O_linked_manosylation_II_sec_Mnn1p_complex)
   2 GDP-alpha-D-mannose[Golgi] + KLMA 50506 OG M1 M8 GNG G4 GOG G1[Golgi] -> 2 GDP[Golgi] + KLMA 50506 OG M1 M8 GNG G4 GOG G2[Golgi]  (Golgi)

6606. KLMA_50506_OG_M1_M8_GNG_G4_GOG_G2 Mature (KLMA_50506_Mature)
   KLMA 50506 OG M1 M8 GNG G4 GOG G2[Golgi] -> KLMA 50506 OG M1 M8 GNG G4 GOG G2 mature[Golgi]  (Golgi)

6607. KLMA_50507_ERAD2B
   KLMA_50507_misf -> KLMA_50507_misf_G1  (endoplasmic reticulum)

6608. KLMA_50507_ER no real function3 (KLMA_50507_ERAD3B)
   KLMA_50507_misf_G1 -> KLMA_50507_misf_G2  (endoplasmic reticulum)

6609. KLMA_50507_ER no real function4 (KLMA_50507_ERAD4B)
   KLMA_50507_misf_G2 -> KLMA_50507_misf_G3  (endoplasmic reticulum)

6610. KLMA 50507 GPImisfoldII (KLMA_50507_ERAD5B)
   KLMA_50507_misf_G3 -> KLMA_50507_misf_G4  (endoplasmic reticulum)

6611. KLMA_50507_Survaliancecplx formation of misfoled protein_Yos9p_Hrd3p_Hrd1p_Usa1p_Der1p (KLMA_50507_ERADL_sec_Cue1p_Ubc6p_Ubc7p_Yos9p_Hrd1p_Hrd3p_Der1p_Usa1p_complex)
   KLMA_50507_misf_G4 -> KLMA_50507_misf_G5  (endoplasmic reticulum)

6612. KLMA 50507 ERAD sec Dsk2p Rad23p Uba1p complex (KLMA_50507_ERAD7C_sec_Dsk2p_Rad23p_Uba1p_complex)
   KLMA 50507 misf G6 -> KLMA 50507 misfolding  (cytoplasm)

6613. KLMA_50507_degradation_misfolding_c
   KLMA 50507 misfolding -> KLMA 50507 subunit  (cytoplasm)

6614. r_KLMA_50507_subunit_degradation
   1079 ATP + 1079 H2O + KLMA 50507 subunit -> 1079 H+ + 1079 ADP + 1079 phosphate + 65 L-glycine + 91 L-serine + 32 L-glutamate + 19 L-glutamine + 37 L-aspartate + 47 L-alanine + 48 L-asparagine + 35 L-arginine + 48 L-threonine + 11 L-cysteine + 13 L-tryptophan + 20 L-methionine + 81 L-leucine + 43 L-valine + 63 L-isoleucine + 44 L-lysine + 24 L-proline + 13 L-histidine + 59 L-phenylalanine + 38 L-tyrosine  (cytoplasm)

6615. KLMA_50507_cycle_accumulation
   KLMA_50507_misf -> KLMA_50507_misf2  (endoplasmic reticulum)

6616. KLMA_50507 Mature (KLMA_50507_Mature)
   KLMA_50507[Golgi] -> KLMA 50507 mature[Golgi]  (Golgi)

6617. KLMA_50513 folding into m (KLMA_50513_folding_m)
   KLMA 50513 peptide -> KLMA 50513 folding  (mitochondrion)

6618. KLMA_50513 Misfolding (KLMA_50513_misfold_m)
   KLMA 50513 folding -> KLMA 50513 misfolding  (mitochondrion)

6619. KLMA_50513 Misfolding (KLMA_50513_degradation_misfolding_m)
   KLMA 50513 misfolding -> KLMA 50513 subunit  (mitochondrion)

6620. KLMA_50550_ERAD2B
   KLMA_50550_misf -> KLMA_50550_misf_G1  (endoplasmic reticulum)

6621. KLMA_50550_ER no real function3 (KLMA_50550_ERAD3B)
   KLMA_50550_misf_G1 -> KLMA_50550_misf_G2  (endoplasmic reticulum)

6622. KLMA_50550_ER no real function4 (KLMA_50550_ERAD4B)
   KLMA_50550_misf_G2 -> KLMA_50550_misf_G3  (endoplasmic reticulum)

6623. KLMA 50550 GPImisfoldII (KLMA_50550_ERAD5B)
   KLMA_50550_misf_G3 -> KLMA_50550_misf_G4  (endoplasmic reticulum)

6624. KLMA_50550_Survaliancecplx formation of misfoled protein_Yos9p_Hrd3p_Hrd1p_Usa1p_Der1p (KLMA_50550_ERADL_sec_Cue1p_Ubc6p_Ubc7p_Yos9p_Hrd1p_Hrd3p_Der1p_Usa1p_complex)
   KLMA_50550_misf_G4 -> KLMA_50550_misf_G5  (endoplasmic reticulum)

6625. KLMA 50550 ERAD sec Dsk2p Rad23p Uba1p complex (KLMA_50550_ERAD7C_sec_Dsk2p_Rad23p_Uba1p_complex)
   KLMA 50550 misf G6 -> KLMA 50550 misfolding  (cytoplasm)

6626. KLMA_50550_degradation_misfolding_c
   KLMA 50550 misfolding -> KLMA 50550 subunit  (cytoplasm)

6627. r_KLMA_50550_subunit_degradation
   213 ATP + 213 H2O + KLMA 50550 subunit -> 213 H+ + 213 ADP + 213 phosphate + 13 L-glycine + 9 L-serine + 7 L-glutamate + 6 L-glutamine + 2 L-aspartate + 16 L-alanine + 6 L-asparagine + 4 L-arginine + 15 L-threonine + 3 L-cysteine + 2 L-tryptophan + 4 L-methionine + 19 L-leucine + 13 L-valine + 11 L-isoleucine + 10 L-lysine + 10 L-proline + 4 L-histidine + 4 L-phenylalanine + 7 L-tyrosine  (cytoplasm)

6628. KLMA_50550_cycle_accumulation
   KLMA_50550_misf -> KLMA_50550_misf2  (endoplasmic reticulum)

6629. KLMA_50550 Mature (KLMA_50550_Mature)
   KLMA_50550[Golgi] -> KLMA 50550 mature[Golgi]  (Golgi)

6630. KLMA 50573 M9 ERAD2B (KLMA_50573_ERAD2B)
   KLMA_50573_M9_misf -> KLMA_50573_M9_misf_G1  (endoplasmic reticulum)

6631. KLMA 50573 M9 GPImisfoldII (KLMA_50573_ERAD5B)
   KLMA_50573_M9_misf_G3 -> KLMA_50573_M9_misf_G4  (endoplasmic reticulum)

6632. KLMA 50573 M9 sec Cue1p Ubc6p Ubc7p Hrd1p Hrd3p Der1p complex (KLMA_50573_ERADM_sec_Cue1p_Ubc6p_Ubc7p_Hrd1p_Hrd3p_Der1p_complex)
   KLMA_50573_M9_misf_G4 -> KLMA_50573_M9_misf_G5  (endoplasmic reticulum)

6633. KLMA 50573 M9 ERADM2 sec Cue1p Ubc6p Ubc7p Doa10p complex (KLMA_50573_ERADM2_sec_Cue1p_Ubc6p_Ubc7p_Doa10p_complex)
   KLMA_50573_M9_misf_G4 -> KLMA_50573_M9_misf_G5  (endoplasmic reticulum)

6634. KLMA_50573_degradation_misfolding_c
   KLMA 50573 misfolding -> KLMA 50573 subunit  (cytoplasm)

6635. r_KLMA_50573_subunit_degradation
   366 ATP + 366 H2O + KLMA 50573 subunit -> 366 H+ + 366 ADP + 366 phosphate + 3 L-glycine + 16 L-serine + 8 L-glutamate + 13 L-glutamine + 10 L-aspartate + 17 L-alanine + 10 L-asparagine + 9 L-arginine + 19 L-threonine + 4 L-cysteine + 9 L-tryptophan + 12 L-methionine + 42 L-leucine + 14 L-valine + 34 L-isoleucine + 18 L-lysine + 3 L-proline + 11 L-histidine + 16 L-phenylalanine + 15 L-tyrosine  (cytoplasm)

6636. KLMA 50573 M9 cycle accumulation (KLMA_50573_cycle_accumulation)
   KLMA_50573_M9_misf -> KLMA_50573_M9_misf2  (endoplasmic reticulum)

6637. KLMA 50573 M8 GLNG Golgi N linked glycosylation I sec Och1p complex (KLMA_50573_GLNG_Golgi_N_linked_glycosylation_I_sec_Och1p_complex)
   2 GDP-alpha-D-mannose[Golgi] + KLMA 50573 M8[Golgi] -> 2 GDP[Golgi] + KLMA 50573 M8 GNG G1[Golgi]  (Golgi)

6638. KLMA 50573 M8 GLNG Golgi N linked glycosylation II sec MPOLI complex (KLMA_50573_GLNG_Golgi_N_linked_glycosylation_II_sec_MPOLI_complex)
   2 GDP-alpha-D-mannose[Golgi] + KLMA 50573 M8 GNG G1[Golgi] -> 2 GDP[Golgi] + KLMA 50573 M8 GNG G2[Golgi]  (Golgi)

6639. KLMA 50573 M8 GLNG Golgi N linked glycosylation III sec MPoLII complex (KLMA_50573_GLNG_Golgi_N_linked_glycosylation_III_sec_MPoLII_complex)
   15.6 GDP-alpha-D-mannose[Golgi] + KLMA 50573 M8 GNG G2[Golgi] -> 15.6 GDP[Golgi] + KLMA 50573 M8 GNG G3[Golgi]  (Golgi)

6640. KLMA 50573 M8 GLNG Golgi N linked glycosylation II sec Mnn1p Mnn2p Mnn5p complex (KLMA_50573_GLNG_Golgi_N_linked_glycosylation_II_sec_Mnn1p_Mnn2p_Mnn5p_complex)
   2 GDP-alpha-D-mannose[Golgi] + KLMA 50573 M8 GNG G3[Golgi] -> 2 GDP[Golgi] + KLMA 50573 M8 GNG G4[Golgi]  (Golgi)

6641. KLMA_50573_M8_GNG_G4 Mature (KLMA_50573_Mature)
   KLMA 50573 M8 GNG G4[Golgi] -> KLMA 50573 M8 GNG G4 mature[Golgi]  (Golgi)

6642. KLMA_50578_ERAD2B
   KLMA_50578_misf -> KLMA_50578_misf_G1  (endoplasmic reticulum)

6643. KLMA_50578_ER no real function3 (KLMA_50578_ERAD3B)
   KLMA_50578_misf_G1 -> KLMA_50578_misf_G2  (endoplasmic reticulum)

6644. KLMA_50578_ER no real function4 (KLMA_50578_ERAD4B)
   KLMA_50578_misf_G2 -> KLMA_50578_misf_G3  (endoplasmic reticulum)

6645. KLMA 50578 GPImisfoldII (KLMA_50578_ERAD5B)
   KLMA_50578_misf_G3 -> KLMA_50578_misf_G4  (endoplasmic reticulum)

6646. KLMA_50578_Survaliancecplx formation of misfoled protein_Yos9p_Hrd3p_Hrd1p_Usa1p_Der1p (KLMA_50578_ERADL_sec_Cue1p_Ubc6p_Ubc7p_Yos9p_Hrd1p_Hrd3p_Der1p_Usa1p_complex)
   KLMA_50578_misf_G4 -> KLMA_50578_misf_G5  (endoplasmic reticulum)

6647. KLMA 50578 ERAD sec Dsk2p Rad23p Uba1p complex (KLMA_50578_ERAD7C_sec_Dsk2p_Rad23p_Uba1p_complex)
   KLMA 50578 misf G6 -> KLMA 50578 misfolding  (cytoplasm)

6648. KLMA_50578_degradation_misfolding_c
   KLMA 50578 misfolding -> KLMA 50578 subunit  (cytoplasm)

6649. r_KLMA_50578_subunit_degradation
   419 ATP + 419 H2O + KLMA 50578 subunit -> 419 H+ + 419 ADP + 419 phosphate + 16 L-glycine + 24 L-serine + 20 L-glutamate + 6 L-glutamine + 18 L-aspartate + 16 L-alanine + 29 L-asparagine + 24 L-arginine + 14 L-threonine + 4 L-cysteine + 2 L-tryptophan + 5 L-methionine + 33 L-leucine + 23 L-valine + 26 L-isoleucine + 21 L-lysine + 15 L-proline + 9 L-histidine + 8 L-phenylalanine + 11 L-tyrosine  (cytoplasm)

6650. KLMA_50578_cycle_accumulation
   KLMA_50578_misf -> KLMA_50578_misf2  (endoplasmic reticulum)

6651. KLMA_50578 Mature (KLMA_50578_Mature)
   KLMA_50578[Golgi] -> KLMA 50578 mature[Golgi]  (Golgi)

6652. KLMA_50578_mature_GLER3_final demand (KLMA_50578_GLER3_Final_demand)
   KLMA_50578_mature -> KLMA_50578_folding  (endoplasmic reticulum)

6653. KLMA_50581 folding into m (KLMA_50581_folding_m)
   KLMA 50581 peptide -> KLMA 50581 folding  (mitochondrion)

6654. KLMA_50581 Misfolding (KLMA_50581_misfold_m)
   KLMA 50581 folding -> KLMA 50581 misfolding  (mitochondrion)

6655. KLMA_50581 Misfolding (KLMA_50581_degradation_misfolding_m)
   KLMA 50581 misfolding -> KLMA 50581 subunit  (mitochondrion)

6656. KLMA_50597_ERAD2B
   KLMA_50597_misf -> KLMA_50597_misf_G1  (endoplasmic reticulum)

6657. KLMA_50597_ER no real function3 (KLMA_50597_ERAD3B)
   KLMA_50597_misf_G1 -> KLMA_50597_misf_G2  (endoplasmic reticulum)

6658. KLMA_50597_ER no real function4 (KLMA_50597_ERAD4B)
   KLMA_50597_misf_G2 -> KLMA_50597_misf_G3  (endoplasmic reticulum)

6659. KLMA 50597 GPImisfoldII (KLMA_50597_ERAD5B)
   KLMA_50597_misf_G3 -> KLMA_50597_misf_G4  (endoplasmic reticulum)

6660. KLMA 50597 sec Cue1p Ubc6p Ubc7p Hrd1p Hrd3p Der1p complex (KLMA_50597_ERADM_sec_Cue1p_Ubc6p_Ubc7p_Hrd1p_Hrd3p_Der1p_complex)
   KLMA_50597_misf_G4 -> KLMA_50597_misf_G5  (endoplasmic reticulum)

6661. KLMA_50597_ERADM2_sec_Cue1p_Ubc6p_Ubc7p_Doa10p_complex
   KLMA_50597_misf_G4 -> KLMA_50597_misf_G5  (endoplasmic reticulum)

6662. KLMA 50597 ERAD sec Dsk2p Rad23p Uba1p complex (KLMA_50597_ERAD7C_sec_Dsk2p_Rad23p_Uba1p_complex)
   KLMA 50597 misf G6 -> KLMA 50597 misfolding  (cytoplasm)

6663. KLMA_50597_degradation_misfolding_c
   KLMA 50597 misfolding -> KLMA 50597 subunit  (cytoplasm)

6664. r_KLMA_50597_subunit_degradation
   22 ATP + 22 H2O + KLMA 50597 subunit -> 22 H+ + 22 ADP + 22 phosphate + L-glycine + L-serine + 2 L-glutamine + L-asparagine + 2 L-threonine + L-methionine + L-leucine + L-valine + 3 L-isoleucine + 2 L-lysine + 2 L-histidine + L-tyrosine  (cytoplasm)

6665. KLMA_50597_cycle_accumulation
   KLMA_50597_misf -> KLMA_50597_misf2  (endoplasmic reticulum)

6666. KLMA_50597 Mature (KLMA_50597_Mature)
   KLMA_50597[Golgi] -> KLMA 50597 mature[Golgi]  (Golgi)

6667. KLMA 50609 M9 ERAD2B (KLMA_50609_ERAD2B)
   KLMA_50609_M9_misf -> KLMA_50609_M9_misf_G1  (endoplasmic reticulum)

6668. KLMA 50609 M9 GPImisfoldII (KLMA_50609_ERAD5B)
   KLMA_50609_M9_misf_G3 -> KLMA_50609_M9_misf_G4  (endoplasmic reticulum)

6669. KLMA 50609 M9 sec Cue1p Ubc6p Ubc7p Hrd1p Hrd3p Der1p complex (KLMA_50609_ERADM_sec_Cue1p_Ubc6p_Ubc7p_Hrd1p_Hrd3p_Der1p_complex)
   KLMA_50609_M9_misf_G4 -> KLMA_50609_M9_misf_G5  (endoplasmic reticulum)

6670. KLMA 50609 M9 ERADM2 sec Cue1p Ubc6p Ubc7p Doa10p complex (KLMA_50609_ERADM2_sec_Cue1p_Ubc6p_Ubc7p_Doa10p_complex)
   KLMA_50609_M9_misf_G4 -> KLMA_50609_M9_misf_G5  (endoplasmic reticulum)

6671. KLMA_50609_degradation_misfolding_c
   KLMA 50609 misfolding -> KLMA 50609 subunit  (cytoplasm)

6672. r_KLMA_50609_subunit_degradation
   687 ATP + 687 H2O + KLMA 50609 subunit -> 687 H+ + 687 ADP + 687 phosphate + 26 L-glycine + 52 L-serine + 25 L-glutamate + 13 L-glutamine + 15 L-aspartate + 20 L-alanine + 27 L-asparagine + 19 L-arginine + 28 L-threonine + 8 L-cysteine + 12 L-tryptophan + 6 L-methionine + 65 L-leucine + 41 L-valine + 44 L-isoleucine + 19 L-lysine + 28 L-proline + 9 L-histidine + 44 L-phenylalanine + 29 L-tyrosine  (cytoplasm)

6673. KLMA 50609 M9 cycle accumulation (KLMA_50609_cycle_accumulation)
   KLMA_50609_M9_misf -> KLMA_50609_M9_misf2  (endoplasmic reticulum)

6674. KLMA 50609 M8 GLNG Golgi N linked glycosylation I sec Och1p complex (KLMA_50609_GLNG_Golgi_N_linked_glycosylation_I_sec_Och1p_complex)
   3 GDP-alpha-D-mannose[Golgi] + KLMA 50609 M8[Golgi] -> 3 GDP[Golgi] + KLMA 50609 M8 GNG G1[Golgi]  (Golgi)

6675. KLMA 50609 M8 GLNG Golgi N linked glycosylation II sec MPOLI complex (KLMA_50609_GLNG_Golgi_N_linked_glycosylation_II_sec_MPOLI_complex)
   3 GDP-alpha-D-mannose[Golgi] + KLMA 50609 M8 GNG G1[Golgi] -> 3 GDP[Golgi] + KLMA 50609 M8 GNG G2[Golgi]  (Golgi)

6676. KLMA 50609 M8 GLNG Golgi N linked glycosylation III sec MPoLII complex (KLMA_50609_GLNG_Golgi_N_linked_glycosylation_III_sec_MPoLII_complex)
   23.4 GDP-alpha-D-mannose[Golgi] + KLMA 50609 M8 GNG G2[Golgi] -> 23.4 GDP[Golgi] + KLMA 50609 M8 GNG G3[Golgi]  (Golgi)

6677. KLMA 50609 M8 GLNG Golgi N linked glycosylation II sec Mnn1p Mnn2p Mnn5p complex (KLMA_50609_GLNG_Golgi_N_linked_glycosylation_II_sec_Mnn1p_Mnn2p_Mnn5p_complex)
   3 GDP-alpha-D-mannose[Golgi] + KLMA 50609 M8 GNG G3[Golgi] -> 3 GDP[Golgi] + KLMA 50609 M8 GNG G4[Golgi]  (Golgi)

6678. KLMA_50609_M8_GNG_G4 Mature (KLMA_50609_Mature)
   KLMA 50609 M8 GNG G4[Golgi] -> KLMA 50609 M8 GNG G4 mature[Golgi]  (Golgi)

6679. KLMA_50625_ERAD2B
   KLMA_50625_misf -> KLMA_50625_misf_G1  (endoplasmic reticulum)

6680. KLMA_50625_ER no real function3 (KLMA_50625_ERAD3B)
   KLMA_50625_misf_G1 -> KLMA_50625_misf_G2  (endoplasmic reticulum)

6681. KLMA_50625_ER no real function4 (KLMA_50625_ERAD4B)
   KLMA_50625_misf_G2 -> KLMA_50625_misf_G3  (endoplasmic reticulum)

6682. KLMA 50625 GPImisfoldII (KLMA_50625_ERAD5B)
   KLMA_50625_misf_G3 -> KLMA_50625_misf_G4  (endoplasmic reticulum)

6683. KLMA_50625_Survaliancecplx formation of misfoled protein_Yos9p_Hrd3p_Hrd1p_Usa1p_Der1p (KLMA_50625_ERADL_sec_Cue1p_Ubc6p_Ubc7p_Yos9p_Hrd1p_Hrd3p_Der1p_Usa1p_complex)
   KLMA_50625_misf_G4 -> KLMA_50625_misf_G5  (endoplasmic reticulum)

6684. KLMA 50625 ERAD sec Dsk2p Rad23p Uba1p complex (KLMA_50625_ERAD7C_sec_Dsk2p_Rad23p_Uba1p_complex)
   KLMA 50625 misf G6 -> KLMA 50625 misfolding  (cytoplasm)

6685. KLMA_50625_degradation_misfolding_c
   KLMA 50625 misfolding -> KLMA 50625 subunit  (cytoplasm)

6686. r_KLMA_50625_subunit_degradation
   711 ATP + 711 H2O + KLMA 50625 subunit -> 711 H+ + 711 ADP + 711 phosphate + 32 L-glycine + 43 L-serine + 28 L-glutamate + 22 L-glutamine + 33 L-aspartate + 31 L-alanine + 23 L-asparagine + 24 L-arginine + 29 L-threonine + 10 L-cysteine + 16 L-tryptophan + 17 L-methionine + 50 L-leucine + 37 L-valine + 58 L-isoleucine + 29 L-lysine + 10 L-proline + 10 L-histidine + 25 L-phenylalanine + 21 L-tyrosine  (cytoplasm)

6687. KLMA_50625_cycle_accumulation
   KLMA_50625_misf -> KLMA_50625_misf2  (endoplasmic reticulum)

6688. KLMA_50625 Mature (KLMA_50625_Mature)
   KLMA_50625[Golgi] -> KLMA 50625 mature[Golgi]  (Golgi)

6689. KLMA 50637 GPI G6 M9 ERAD2B (KLMA_50637_ERAD2B)
   KLMA_50637_GPI_G6_M9_misf -> KLMA_50637_GPI_G6_M9_misf_G1  (endoplasmic reticulum)

6690. KLMA_50637_GPI_G6_M9_Survaliancecplx formation of misfoled protein_Yos9p_Hrd3p_Hrd1p_Usa1p_Der1p (KLMA_50637_ERADL_sec_Cue1p_Ubc6p_Ubc7p_Yos9p_Hrd1p_Hrd3p_Der1p_Usa1p_complex)
   KLMA_50637_GPI_G6_M9_misf_G4 -> KLMA_50637_GPI_G6_M9_misf_G5  (endoplasmic reticulum)

6691. KLMA_50637_degradation_misfolding_c
   KLMA 50637 misfolding -> KLMA 50637 subunit  (cytoplasm)

6692. r_KLMA_50637_subunit_degradation
   692 ATP + 692 H2O + KLMA 50637 subunit -> 692 H+ + 692 ADP + 692 phosphate + 31 L-glycine + 65 L-serine + 20 L-glutamate + 8 L-glutamine + 13 L-aspartate + 45 L-alanine + 18 L-asparagine + 19 L-arginine + 32 L-threonine + 10 L-cysteine + 11 L-tryptophan + 19 L-methionine + 58 L-leucine + 48 L-valine + 41 L-isoleucine + 19 L-lysine + 17 L-proline + 9 L-histidine + 32 L-phenylalanine + 19 L-tyrosine  (cytoplasm)

6693. KLMA 50637 GPI G6 M9 cycle accumulation (KLMA_50637_cycle_accumulation)
   KLMA_50637_GPI_G6_M9_misf -> KLMA_50637_GPI_G6_M9_misf2  (endoplasmic reticulum)

6694. KLMA 50637 GPI G6 M8 GLNG Golgi N linked glycosylation I sec Och1p complex (KLMA_50637_GLNG_Golgi_N_linked_glycosylation_I_sec_Och1p_complex)
   2 GDP-alpha-D-mannose[Golgi] + KLMA 50637 GPI G6 M8[Golgi] -> 2 GDP[Golgi] + KLMA 50637 GPI G6 M8 GNG G1[Golgi]  (Golgi)

6695. KLMA 50637 GPI G6 M8 GLNG Golgi N linked glycosylation II sec MPOLI complex (KLMA_50637_GLNG_Golgi_N_linked_glycosylation_II_sec_MPOLI_complex)
   2 GDP-alpha-D-mannose[Golgi] + KLMA 50637 GPI G6 M8 GNG G1[Golgi] -> 2 GDP[Golgi] + KLMA 50637 GPI G6 M8 GNG G2[Golgi]  (Golgi)

6696. KLMA 50637 GPI G6 M8 GLNG Golgi N linked glycosylation III sec MPoLII complex (KLMA_50637_GLNG_Golgi_N_linked_glycosylation_III_sec_MPoLII_complex)
   15.6 GDP-alpha-D-mannose[Golgi] + KLMA 50637 GPI G6 M8 GNG G2[Golgi] -> 15.6 GDP[Golgi] + KLMA 50637 GPI G6 M8 GNG G3[Golgi]  (Golgi)

6697. KLMA 50637 GPI G6 M8 GLNG Golgi N linked glycosylation II sec Mnn1p Mnn2p Mnn5p complex (KLMA_50637_GLNG_Golgi_N_linked_glycosylation_II_sec_Mnn1p_Mnn2p_Mnn5p_complex)
   2 GDP-alpha-D-mannose[Golgi] + KLMA 50637 GPI G6 M8 GNG G3[Golgi] -> 2 GDP[Golgi] + KLMA 50637 GPI G6 M8 GNG G4[Golgi]  (Golgi)

6698. KLMA_50637_GPI_G6_M8_GNG_G4 Mature (KLMA_50637_Mature)
   KLMA 50637 GPI G6 M8 GNG G4[Golgi] -> KLMA 50637 GPI G6 M8 GNG G4 mature[Golgi]  (Golgi)

6699. KLMA 60002 M9 ERAD2B (KLMA_60002_ERAD2B)
   KLMA_60002_M9_misf -> KLMA_60002_M9_misf_G1  (endoplasmic reticulum)

6700. KLMA 60002 M9 GPImisfoldII (KLMA_60002_ERAD5B)
   KLMA_60002_M9_misf_G3 -> KLMA_60002_M9_misf_G4  (endoplasmic reticulum)

6701. KLMA_60002_M9_Survaliancecplx formation of misfoled protein_Yos9p_Hrd3p_Hrd1p_Usa1p_Der1p (KLMA_60002_ERADL_sec_Cue1p_Ubc6p_Ubc7p_Yos9p_Hrd1p_Hrd3p_Der1p_Usa1p_complex)
   KLMA_60002_M9_misf_G4 -> KLMA_60002_M9_misf_G5  (endoplasmic reticulum)

6702. KLMA_60002_degradation_misfolding_c
   KLMA 60002 misfolding -> KLMA 60002 subunit  (cytoplasm)

6703. r_KLMA_60002_subunit_degradation
   681 ATP + 681 H2O + KLMA 60002 subunit -> 681 H+ + 681 ADP + 681 phosphate + 38 L-glycine + 40 L-serine + 22 L-glutamate + 17 L-glutamine + 38 L-aspartate + 32 L-alanine + 23 L-asparagine + 15 L-arginine + 39 L-threonine + 10 L-cysteine + 6 L-tryptophan + 15 L-methionine + 37 L-leucine + 38 L-valine + 39 L-isoleucine + 37 L-lysine + 28 L-proline + 11 L-histidine + 14 L-phenylalanine + 26 L-tyrosine  (cytoplasm)

6704. KLMA 60002 M9 cycle accumulation (KLMA_60002_cycle_accumulation)
   KLMA_60002_M9_misf -> KLMA_60002_M9_misf2  (endoplasmic reticulum)

6705. KLMA 60002 M8 GLNG Golgi N linked glycosylation I sec Och1p complex (KLMA_60002_GLNG_Golgi_N_linked_glycosylation_I_sec_Och1p_complex)
   GDP-alpha-D-mannose[Golgi] + KLMA 60002 M8[Golgi] -> GDP[Golgi] + KLMA 60002 M8 GNG G1[Golgi]  (Golgi)

6706. KLMA 60002 M8 GLNG Golgi N linked glycosylation II sec MPOLI complex (KLMA_60002_GLNG_Golgi_N_linked_glycosylation_II_sec_MPOLI_complex)
   GDP-alpha-D-mannose[Golgi] + KLMA 60002 M8 GNG G1[Golgi] -> GDP[Golgi] + KLMA 60002 M8 GNG G2[Golgi]  (Golgi)

6707. KLMA 60002 M8 GLNG Golgi N linked glycosylation III sec MPoLII complex (KLMA_60002_GLNG_Golgi_N_linked_glycosylation_III_sec_MPoLII_complex)
   7.8 GDP-alpha-D-mannose[Golgi] + KLMA 60002 M8 GNG G2[Golgi] -> 7.8 GDP[Golgi] + KLMA 60002 M8 GNG G3[Golgi]  (Golgi)

6708. KLMA 60002 M8 GLNG Golgi N linked glycosylation II sec Mnn1p Mnn2p Mnn5p complex (KLMA_60002_GLNG_Golgi_N_linked_glycosylation_II_sec_Mnn1p_Mnn2p_Mnn5p_complex)
   GDP-alpha-D-mannose[Golgi] + KLMA 60002 M8 GNG G3[Golgi] -> GDP[Golgi] + KLMA 60002 M8 GNG G4[Golgi]  (Golgi)

6709. KLMA_60002_M8_GNG_G4 Mature (KLMA_60002_Mature)
   KLMA 60002 M8 GNG G4[Golgi] -> KLMA 60002 M8 GNG G4 mature[Golgi]  (Golgi)

6710. KLMA 60009 M9 ERAD2B (KLMA_60009_ERAD2B)
   KLMA_60009_M9_misf -> KLMA_60009_M9_misf_G1  (endoplasmic reticulum)

6711. KLMA 60009 M9 GPImisfoldII (KLMA_60009_ERAD5B)
   KLMA_60009_M9_misf_G3 -> KLMA_60009_M9_misf_G4  (endoplasmic reticulum)

6712. KLMA 60009 M9 sec Cue1p Ubc6p Ubc7p Hrd1p Hrd3p Der1p complex (KLMA_60009_ERADM_sec_Cue1p_Ubc6p_Ubc7p_Hrd1p_Hrd3p_Der1p_complex)
   KLMA_60009_M9_misf_G4 -> KLMA_60009_M9_misf_G5  (endoplasmic reticulum)

6713. KLMA 60009 M9 ERADM2 sec Cue1p Ubc6p Ubc7p Doa10p complex (KLMA_60009_ERADM2_sec_Cue1p_Ubc6p_Ubc7p_Doa10p_complex)
   KLMA_60009_M9_misf_G4 -> KLMA_60009_M9_misf_G5  (endoplasmic reticulum)

6714. KLMA_60009_degradation_misfolding_c
   KLMA 60009 misfolding -> KLMA 60009 subunit  (cytoplasm)

6715. r_KLMA_60009_subunit_degradation
   756 ATP + 756 H2O + KLMA 60009 subunit -> 756 H+ + 756 ADP + 756 phosphate + 22 L-glycine + 41 L-serine + 23 L-glutamate + 13 L-glutamine + 26 L-aspartate + 24 L-alanine + 20 L-asparagine + 19 L-arginine + 34 L-threonine + 8 L-cysteine + 19 L-tryptophan + 18 L-methionine + 67 L-leucine + 38 L-valine + 54 L-isoleucine + 31 L-lysine + 27 L-proline + 22 L-histidine + 46 L-phenylalanine + 31 L-tyrosine  (cytoplasm)

6716. KLMA 60009 M9 cycle accumulation (KLMA_60009_cycle_accumulation)
   KLMA_60009_M9_misf -> KLMA_60009_M9_misf2  (endoplasmic reticulum)

6717. KLMA 60009 M8 GLNG Golgi N linked glycosylation I sec Och1p complex (KLMA_60009_GLNG_Golgi_N_linked_glycosylation_I_sec_Och1p_complex)
   2 GDP-alpha-D-mannose[Golgi] + KLMA 60009 M8[Golgi] -> 2 GDP[Golgi] + KLMA 60009 M8 GNG G1[Golgi]  (Golgi)

6718. KLMA 60009 M8 GLNG Golgi N linked glycosylation II sec MPOLI complex (KLMA_60009_GLNG_Golgi_N_linked_glycosylation_II_sec_MPOLI_complex)
   2 GDP-alpha-D-mannose[Golgi] + KLMA 60009 M8 GNG G1[Golgi] -> 2 GDP[Golgi] + KLMA 60009 M8 GNG G2[Golgi]  (Golgi)

6719. KLMA 60009 M8 GLNG Golgi N linked glycosylation III sec MPoLII complex (KLMA_60009_GLNG_Golgi_N_linked_glycosylation_III_sec_MPoLII_complex)
   15.6 GDP-alpha-D-mannose[Golgi] + KLMA 60009 M8 GNG G2[Golgi] -> 15.6 GDP[Golgi] + KLMA 60009 M8 GNG G3[Golgi]  (Golgi)

6720. KLMA 60009 M8 GLNG Golgi N linked glycosylation II sec Mnn1p Mnn2p Mnn5p complex (KLMA_60009_GLNG_Golgi_N_linked_glycosylation_II_sec_Mnn1p_Mnn2p_Mnn5p_complex)
   2 GDP-alpha-D-mannose[Golgi] + KLMA 60009 M8 GNG G3[Golgi] -> 2 GDP[Golgi] + KLMA 60009 M8 GNG G4[Golgi]  (Golgi)

6721. KLMA_60009_M8_GNG_G4 Mature (KLMA_60009_Mature)
   KLMA 60009 M8 GNG G4[Golgi] -> KLMA 60009 M8 GNG G4 mature[Golgi]  (Golgi)

6722. KLMA 60036 M9 ERAD2B (KLMA_60036_ERAD2B)
   KLMA_60036_M9_misf -> KLMA_60036_M9_misf_G1  (endoplasmic reticulum)

6723. KLMA 60036 M9 GPImisfoldII (KLMA_60036_ERAD5B)
   KLMA_60036_M9_misf_G3 -> KLMA_60036_M9_misf_G4  (endoplasmic reticulum)

6724. KLMA_60036_M9_Survaliancecplx formation of misfoled protein_Yos9p_Hrd3p_Hrd1p_Usa1p_Der1p (KLMA_60036_ERADL_sec_Cue1p_Ubc6p_Ubc7p_Yos9p_Hrd1p_Hrd3p_Der1p_Usa1p_complex)
   KLMA_60036_M9_misf_G4 -> KLMA_60036_M9_misf_G5  (endoplasmic reticulum)

6725. KLMA_60036_degradation_misfolding_c
   KLMA 60036 misfolding -> KLMA 60036 subunit  (cytoplasm)

6726. r_KLMA_60036_subunit_degradation
   1310 ATP + 1310 H2O + KLMA 60036 subunit -> 1310 H+ + 1310 ADP + 1310 phosphate + 62 L-glycine + 129 L-serine + 47 L-glutamate + 32 L-glutamine + 62 L-aspartate + 51 L-alanine + 63 L-asparagine + 67 L-arginine + 49 L-threonine + 5 L-cysteine + 13 L-tryptophan + 33 L-methionine + 91 L-leucine + 46 L-valine + 65 L-isoleucine + 37 L-lysine + 42 L-proline + 28 L-histidine + 55 L-phenylalanine + 32 L-tyrosine  (cytoplasm)

6727. KLMA 60036 M9 cycle accumulation (KLMA_60036_cycle_accumulation)
   KLMA_60036_M9_misf -> KLMA_60036_M9_misf2  (endoplasmic reticulum)

6728. KLMA 60036 M8 GLNG Golgi N linked glycosylation I sec Och1p complex (KLMA_60036_GLNG_Golgi_N_linked_glycosylation_I_sec_Och1p_complex)
   10 GDP-alpha-D-mannose[Golgi] + KLMA 60036 M8[Golgi] -> 10 GDP[Golgi] + KLMA 60036 M8 GNG G1[Golgi]  (Golgi)

6729. KLMA 60036 M8 GLNG Golgi N linked glycosylation II sec MPOLI complex (KLMA_60036_GLNG_Golgi_N_linked_glycosylation_II_sec_MPOLI_complex)
   10 GDP-alpha-D-mannose[Golgi] + KLMA 60036 M8 GNG G1[Golgi] -> 10 GDP[Golgi] + KLMA 60036 M8 GNG G2[Golgi]  (Golgi)

6730. KLMA 60036 M8 GLNG Golgi N linked glycosylation III sec MPoLII complex (KLMA_60036_GLNG_Golgi_N_linked_glycosylation_III_sec_MPoLII_complex)
   78 GDP-alpha-D-mannose[Golgi] + KLMA 60036 M8 GNG G2[Golgi] -> 78 GDP[Golgi] + KLMA 60036 M8 GNG G3[Golgi]  (Golgi)

6731. KLMA 60036 M8 GLNG Golgi N linked glycosylation II sec Mnn1p Mnn2p Mnn5p complex (KLMA_60036_GLNG_Golgi_N_linked_glycosylation_II_sec_Mnn1p_Mnn2p_Mnn5p_complex)
   10 GDP-alpha-D-mannose[Golgi] + KLMA 60036 M8 GNG G3[Golgi] -> 10 GDP[Golgi] + KLMA 60036 M8 GNG G4[Golgi]  (Golgi)

6732. KLMA_60036_M8_GNG_G4 Mature (KLMA_60036_Mature)
   KLMA 60036 M8 GNG G4[Golgi] -> KLMA 60036 M8 GNG G4 mature[Golgi]  (Golgi)

6733. KLMA 60037 GPI G6 M9 ERAD2B (KLMA_60037_ERAD2B)
   KLMA_60037_GPI_G6_M9_misf -> KLMA_60037_GPI_G6_M9_misf_G1  (endoplasmic reticulum)

6734. KLMA_60037_GPI_G6_M9_Survaliancecplx formation of misfoled protein_Yos9p_Hrd3p_Hrd1p_Usa1p_Der1p (KLMA_60037_ERADL_sec_Cue1p_Ubc6p_Ubc7p_Yos9p_Hrd1p_Hrd3p_Der1p_Usa1p_complex)
   KLMA_60037_GPI_G6_M9_misf_G4 -> KLMA_60037_GPI_G6_M9_misf_G5  (endoplasmic reticulum)

6735. KLMA_60037_degradation_misfolding_c
   KLMA 60037 misfolding -> KLMA 60037 subunit  (cytoplasm)

6736. r_KLMA_60037_subunit_degradation
   2896 ATP + 2896 H2O + KLMA 60037 subunit -> 2896 H+ + 2896 ADP + 2896 phosphate + 132 L-glycine + 172 L-serine + 164 L-glutamate + 63 L-glutamine + 112 L-aspartate + 165 L-alanine + 118 L-asparagine + 103 L-arginine + 133 L-threonine + 23 L-cysteine + 15 L-tryptophan + 47 L-methionine + 210 L-leucine + 183 L-valine + 146 L-isoleucine + 125 L-lysine + 109 L-proline + 40 L-histidine + 90 L-phenylalanine + 79 L-tyrosine  (cytoplasm)

6737. KLMA 60037 GPI G6 M9 cycle accumulation (KLMA_60037_cycle_accumulation)
   KLMA_60037_GPI_G6_M9_misf -> KLMA_60037_GPI_G6_M9_misf2  (endoplasmic reticulum)

6738. KLMA 60037 GPI G6 M8 GLNG Golgi N linked glycosylation I sec Och1p complex (KLMA_60037_GLNG_Golgi_N_linked_glycosylation_I_sec_Och1p_complex)
   7 GDP-alpha-D-mannose[Golgi] + KLMA 60037 GPI G6 M8[Golgi] -> 7 GDP[Golgi] + KLMA 60037 GPI G6 M8 GNG G1[Golgi]  (Golgi)

6739. KLMA 60037 GPI G6 M8 GLNG Golgi N linked glycosylation II sec MPOLI complex (KLMA_60037_GLNG_Golgi_N_linked_glycosylation_II_sec_MPOLI_complex)
   7 GDP-alpha-D-mannose[Golgi] + KLMA 60037 GPI G6 M8 GNG G1[Golgi] -> 7 GDP[Golgi] + KLMA 60037 GPI G6 M8 GNG G2[Golgi]  (Golgi)

6740. KLMA 60037 GPI G6 M8 GLNG Golgi N linked glycosylation III sec MPoLII complex (KLMA_60037_GLNG_Golgi_N_linked_glycosylation_III_sec_MPoLII_complex)
   54.6 GDP-alpha-D-mannose[Golgi] + KLMA 60037 GPI G6 M8 GNG G2[Golgi] -> 54.6 GDP[Golgi] + KLMA 60037 GPI G6 M8 GNG G3[Golgi]  (Golgi)

6741. KLMA 60037 GPI G6 M8 GLNG Golgi N linked glycosylation II sec Mnn1p Mnn2p Mnn5p complex (KLMA_60037_GLNG_Golgi_N_linked_glycosylation_II_sec_Mnn1p_Mnn2p_Mnn5p_complex)
   7 GDP-alpha-D-mannose[Golgi] + KLMA 60037 GPI G6 M8 GNG G3[Golgi] -> 7 GDP[Golgi] + KLMA 60037 GPI G6 M8 GNG G4[Golgi]  (Golgi)

6742. KLMA_60037_GPI_G6_M8_GNG_G4 Mature (KLMA_60037_Mature)
   KLMA 60037 GPI G6 M8 GNG G4[Golgi] -> KLMA 60037 GPI G6 M8 GNG G4 mature[Golgi]  (Golgi)

6743. KLMA 60040 M9 ERAD2B (KLMA_60040_ERAD2B)
   KLMA_60040_M9_misf -> KLMA_60040_M9_misf_G1  (endoplasmic reticulum)

6744. KLMA 60040 M9 GPImisfoldII (KLMA_60040_ERAD5B)
   KLMA_60040_M9_misf_G3 -> KLMA_60040_M9_misf_G4  (endoplasmic reticulum)

6745. KLMA_60040_M9_Survaliancecplx formation of misfoled protein_Yos9p_Hrd3p_Hrd1p_Usa1p_Der1p (KLMA_60040_ERADL_sec_Cue1p_Ubc6p_Ubc7p_Yos9p_Hrd1p_Hrd3p_Der1p_Usa1p_complex)
   KLMA_60040_M9_misf_G4 -> KLMA_60040_M9_misf_G5  (endoplasmic reticulum)

6746. KLMA_60040_degradation_misfolding_c
   KLMA 60040 misfolding -> KLMA 60040 subunit  (cytoplasm)

6747. r_KLMA_60040_subunit_degradation
   516 ATP + 516 H2O + KLMA 60040 subunit -> 516 H+ + 516 ADP + 516 phosphate + 22 L-glycine + 37 L-serine + 18 L-glutamate + 13 L-glutamine + 21 L-aspartate + 20 L-alanine + 15 L-asparagine + 25 L-arginine + 13 L-threonine + 8 L-cysteine + 13 L-tryptophan + 12 L-methionine + 43 L-leucine + 22 L-valine + 31 L-isoleucine + 14 L-lysine + 17 L-proline + 6 L-histidine + 19 L-phenylalanine + 29 L-tyrosine  (cytoplasm)

6748. KLMA 60040 M9 cycle accumulation (KLMA_60040_cycle_accumulation)
   KLMA_60040_M9_misf -> KLMA_60040_M9_misf2  (endoplasmic reticulum)

6749. KLMA 60040 M8 GLNG Golgi N linked glycosylation I sec Och1p complex (KLMA_60040_GLNG_Golgi_N_linked_glycosylation_I_sec_Och1p_complex)
   GDP-alpha-D-mannose[Golgi] + KLMA 60040 M8[Golgi] -> GDP[Golgi] + KLMA 60040 M8 GNG G1[Golgi]  (Golgi)

6750. KLMA 60040 M8 GLNG Golgi N linked glycosylation II sec MPOLI complex (KLMA_60040_GLNG_Golgi_N_linked_glycosylation_II_sec_MPOLI_complex)
   GDP-alpha-D-mannose[Golgi] + KLMA 60040 M8 GNG G1[Golgi] -> GDP[Golgi] + KLMA 60040 M8 GNG G2[Golgi]  (Golgi)

6751. KLMA 60040 M8 GLNG Golgi N linked glycosylation III sec MPoLII complex (KLMA_60040_GLNG_Golgi_N_linked_glycosylation_III_sec_MPoLII_complex)
   7.8 GDP-alpha-D-mannose[Golgi] + KLMA 60040 M8 GNG G2[Golgi] -> 7.8 GDP[Golgi] + KLMA 60040 M8 GNG G3[Golgi]  (Golgi)

6752. KLMA 60040 M8 GLNG Golgi N linked glycosylation II sec Mnn1p Mnn2p Mnn5p complex (KLMA_60040_GLNG_Golgi_N_linked_glycosylation_II_sec_Mnn1p_Mnn2p_Mnn5p_complex)
   GDP-alpha-D-mannose[Golgi] + KLMA 60040 M8 GNG G3[Golgi] -> GDP[Golgi] + KLMA 60040 M8 GNG G4[Golgi]  (Golgi)

6753. KLMA_60040_M8_GNG_G4 Mature (KLMA_60040_Mature)
   KLMA 60040 M8 GNG G4[Golgi] -> KLMA 60040 M8 GNG G4 mature[Golgi]  (Golgi)

6754. KLMA 60041 M9 ERAD2B (KLMA_60041_ERAD2B)
   KLMA_60041_M9_misf -> KLMA_60041_M9_misf_G1  (endoplasmic reticulum)

6755. KLMA 60041 M9 GPImisfoldII (KLMA_60041_ERAD5B)
   KLMA_60041_M9_misf_G3 -> KLMA_60041_M9_misf_G4  (endoplasmic reticulum)

6756. KLMA_60041_M9_Survaliancecplx formation of misfoled protein_Yos9p_Hrd3p_Hrd1p_Usa1p_Der1p (KLMA_60041_ERADL_sec_Cue1p_Ubc6p_Ubc7p_Yos9p_Hrd1p_Hrd3p_Der1p_Usa1p_complex)
   KLMA_60041_M9_misf_G4 -> KLMA_60041_M9_misf_G5  (endoplasmic reticulum)

6757. KLMA_60041_degradation_misfolding_c
   KLMA 60041 misfolding -> KLMA 60041 subunit  (cytoplasm)

6758. r_KLMA_60041_subunit_degradation
   422 ATP + 422 H2O + KLMA 60041 subunit -> 422 H+ + 422 ADP + 422 phosphate + 17 L-glycine + 29 L-serine + 10 L-glutamate + 14 L-glutamine + 13 L-aspartate + 50 L-alanine + 13 L-asparagine + 12 L-arginine + 22 L-threonine + 5 L-cysteine + 7 L-tryptophan + 12 L-methionine + 23 L-leucine + 14 L-valine + 21 L-isoleucine + 16 L-lysine + 14 L-proline + 7 L-histidine + 16 L-phenylalanine + 11 L-tyrosine  (cytoplasm)

6759. KLMA 60041 M9 cycle accumulation (KLMA_60041_cycle_accumulation)
   KLMA_60041_M9_misf -> KLMA_60041_M9_misf2  (endoplasmic reticulum)

6760. KLMA 60041 M8 GLNG Golgi N linked glycosylation I sec Och1p complex (KLMA_60041_GLNG_Golgi_N_linked_glycosylation_I_sec_Och1p_complex)
   GDP-alpha-D-mannose[Golgi] + KLMA 60041 M8[Golgi] -> GDP[Golgi] + KLMA 60041 M8 GNG G1[Golgi]  (Golgi)

6761. KLMA 60041 M8 GLNG Golgi N linked glycosylation II sec MPOLI complex (KLMA_60041_GLNG_Golgi_N_linked_glycosylation_II_sec_MPOLI_complex)
   GDP-alpha-D-mannose[Golgi] + KLMA 60041 M8 GNG G1[Golgi] -> GDP[Golgi] + KLMA 60041 M8 GNG G2[Golgi]  (Golgi)

6762. KLMA 60041 M8 GLNG Golgi N linked glycosylation III sec MPoLII complex (KLMA_60041_GLNG_Golgi_N_linked_glycosylation_III_sec_MPoLII_complex)
   7.8 GDP-alpha-D-mannose[Golgi] + KLMA 60041 M8 GNG G2[Golgi] -> 7.8 GDP[Golgi] + KLMA 60041 M8 GNG G3[Golgi]  (Golgi)

6763. KLMA 60041 M8 GLNG Golgi N linked glycosylation II sec Mnn1p Mnn2p Mnn5p complex (KLMA_60041_GLNG_Golgi_N_linked_glycosylation_II_sec_Mnn1p_Mnn2p_Mnn5p_complex)
   GDP-alpha-D-mannose[Golgi] + KLMA 60041 M8 GNG G3[Golgi] -> GDP[Golgi] + KLMA 60041 M8 GNG G4[Golgi]  (Golgi)

6764. KLMA_60041_M8_GNG_G4 Mature (KLMA_60041_Mature)
   KLMA 60041 M8 GNG G4[Golgi] -> KLMA 60041 M8 GNG G4 mature[Golgi]  (Golgi)

6765. KLMA 60055 M9 ERAD2B (KLMA_60055_ERAD2B)
   KLMA_60055_M9_misf -> KLMA_60055_M9_misf_G1  (endoplasmic reticulum)

6766. KLMA 60055 M9 GPImisfoldII (KLMA_60055_ERAD5B)
   KLMA_60055_M9_misf_G3 -> KLMA_60055_M9_misf_G4  (endoplasmic reticulum)

6767. KLMA 60055 M9 sec Cue1p Ubc6p Ubc7p Hrd1p Hrd3p Der1p complex (KLMA_60055_ERADM_sec_Cue1p_Ubc6p_Ubc7p_Hrd1p_Hrd3p_Der1p_complex)
   KLMA_60055_M9_misf_G4 -> KLMA_60055_M9_misf_G5  (endoplasmic reticulum)

6768. KLMA 60055 M9 ERADM2 sec Cue1p Ubc6p Ubc7p Doa10p complex (KLMA_60055_ERADM2_sec_Cue1p_Ubc6p_Ubc7p_Doa10p_complex)
   KLMA_60055_M9_misf_G4 -> KLMA_60055_M9_misf_G5  (endoplasmic reticulum)

6769. KLMA_60055_degradation_misfolding_c
   KLMA 60055 misfolding -> KLMA 60055 subunit  (cytoplasm)

6770. r_KLMA_60055_subunit_degradation
   634 ATP + 634 H2O + KLMA 60055 subunit -> 634 H+ + 634 ADP + 634 phosphate + 19 L-glycine + 19 L-serine + 19 L-glutamate + 11 L-glutamine + 7 L-aspartate + 16 L-alanine + 23 L-asparagine + 21 L-arginine + 27 L-threonine + 9 L-cysteine + 18 L-tryptophan + 21 L-methionine + 57 L-leucine + 32 L-valine + 58 L-isoleucine + 17 L-lysine + 29 L-proline + 11 L-histidine + 48 L-phenylalanine + 27 L-tyrosine  (cytoplasm)

6771. KLMA 60055 M9 cycle accumulation (KLMA_60055_cycle_accumulation)
   KLMA_60055_M9_misf -> KLMA_60055_M9_misf2  (endoplasmic reticulum)

6772. KLMA 60055 M8 GLNG Golgi N linked glycosylation I sec Och1p complex (KLMA_60055_GLNG_Golgi_N_linked_glycosylation_I_sec_Och1p_complex)
   GDP-alpha-D-mannose[Golgi] + KLMA 60055 M8[Golgi] -> GDP[Golgi] + KLMA 60055 M8 GNG G1[Golgi]  (Golgi)